Purine and Pyrimidine Biosynthesis in an organism or community that the file does not name
Subsystem of SRR9206349.asm1 (Gibbons-Lab/2021_microbiome_course_data), a genome-scale metabolic model of an organism or community that the file does not name. It holds 28 reactions and 30 genes.
The model file names no subsystems; reactions are grouped by the subsystem or pathway that their identifiers have in BiGG, VMH, KEGG or MetaCyc, so a group may be only a fragment of its pathway.

- L-Aspartate + GTP + IMP => N6-(1,2-Dicarboxyethyl)-AMP + GDP + 2 H+ + Phosphate in the cytosol. Adenylosuccinate synthase (EC 6.3.4.4), encoded by k141_6_16. Rhea 15753, 15754; KEGG R01135; MetaNetX MNXR95495.
- N6-(1,2-Dicarboxyethyl)-AMP <=> AMP + Fumarate in the cytosol. Adenylsuccinate lyase (EC 4.3.2.2), encoded by k141_179_7. Rhea 16853, 16854; KEGG R01083; MetaNetX MNXR95493.
- (S)-2-[5-Amino-1-(5-phospho-D-ribosyl)imidazole-4-carboxamido]succinate <=> 5-Amino-1-(5-Phospho-D-ribosyl)imidazole-4-carboxamide + Fumarate in the cytosol. Adenylosuccinate lyase (EC 4.3.2.2), encoded by k141_179_7. Rhea 23920, 23921; KEGG R04559; MetaNetX MNXR108966.
- 10-Formyltetrahydrofolate + 5-Amino-1-(5-Phospho-D-ribosyl)imidazole-4-carboxamide <=> 5-Formamido-1-(5-phospho-D-ribosyl)imidazole-4-carboxamide + 5,6,7,8-Tetrahydrofolate in the cytosol. Phosphoribosylaminoimidazolecarboxamide formyltransferase (EC 2.1.2.3), encoded by k141_157_247 or k141_50_33. Rhea 22192, 22193; KEGG R04560; MetaNetX MNXR95639.
- H2O + IMP <=> 5-Formamido-1-(5-phospho-D-ribosyl)imidazole-4-carboxamide in the cytosol. IMP cyclohydrolase (EC 2.1.2.3, 3.5.4.10), encoded by k141_157_247 or k141_50_33. Rhea 18445, 18446; KEGG R01127; MetaNetX MNXR100783.
- 10-Formyltetrahydrofolate + N1-(5-Phospho-D-ribosyl)glycinamide <=> N2-Formyl-N1-(5-phospho-D-ribosyl)glycinamide + H+ + 5,6,7,8-Tetrahydrofolate in the cytosol. Phosphoribosylglycinamide formyltransferase (EC 2.1.2.2), encoded by k141_146_20 or k141_148_28 or k141_176_13 or k141_77_27. Rhea 15053, 15054; KEGG R04325; MetaNetX MNXR99623.
- ATP + N2-Formyl-N1-(5-phospho-D-ribosyl)glycinamide + L-Glutamine + H2O => ADP + 2-(Formamido)-N1-(5-phospho-D-ribosyl)acetamidine + L-Glutamate + 2 H+ + Phosphate in the cytosol. Phosphoribosylformylglycinamidine synthase (EC 6.3.5.3), encoded by k141_48_10. Rhea 17129, 17130; MetaNetX MNXR138721.
- ATP + 2-(Formamido)-N1-(5-phospho-D-ribosyl)acetamidine => ADP + 5-amino-1-(5-phospho-D-ribosyl)imidazole + H+ + Phosphate in the cytosol. Phosphoribosylaminoimidazole synthase (EC 6.3.3.1), encoded by k141_146_20. Rhea 23032, 23033; MetaNetX MNXR138720.
- 5-amino-1-(5-phospho-D-ribosyl)imidazole + ATP + Bicarbonate => 5-phosphoribosyl-5-carboxyaminoimidazole + ADP + H+ + Phosphate in the cytosol. Phosphoribosylaminoimidazole carboxylase (EC 6.3.4.18), encoded by k141_176_13 or k141_44_35. Rhea 19317, 19318; MetaNetX MNXR95644.
- 5-amino-1-(5-phospho-D-ribosyl)imidazole-4-carboxylate <=> 5-phosphoribosyl-5-carboxyaminoimidazole in the cytosol. Phosphoribosylaminoimidazole carboxylase (mutase rxn) (EC 5.4.99.18), encoded by k141_44_35. Rhea 13193, 13194; KEGG R07405; MetaNetX MNXR95645.
- (S)-Dihydroorotate + Fumarate => Orotate + Succinate in the cytosol. Fumarate dependent DHORD (EC 1.3.98.1), encoded by k141_121_35 or k141_64_5. Rhea 30059, 30060; KEGG R01867; MetaNetX MNXR97425.
- Orotidine 5'-phosphate + Diphosphate <=> Orotate + 5-Phospho-alpha-D-ribose 1-diphosphate in the cytosol. Orotate phosphoribosyltransferase (EC 2.4.2.10), encoded by k141_157_170. Rhea 10380, 10381; KEGG R01870; MetaNetX MNXR102231.
- L-Glutamine + H2O + 5-Phospho-alpha-D-ribose 1-diphosphate => L-Glutamate + Diphosphate + 5-Phospho-beta-D-ribosylamine in the cytosol. Glutamine phosphoribosyldiphosphate amidotransferase (EC 2.4.2.14), encoded by k141_132_22 or k141_70_20. Rhea 14905, 14906; KEGG R01072; MetaNetX MNXR100287.
- ATP + Glycine + 5-Phospho-beta-D-ribosylamine <=> ADP + N1-(5-Phospho-D-ribosyl)glycinamide + H+ + Phosphate in the cytosol. Phosphoribosylglycinamide synthase (EC 6.3.4.13), encoded by k141_146_20. KEGG R04144; MetaNetX MNXR103139.
- ATP + Formate + N1-(5-Phospho-D-ribosyl)glycinamide => ADP + N2-Formyl-N1-(5-phospho-D-ribosyl)glycinamide + H+ + Phosphate in the cytosol. GAR transformylase-T (EC 2.1.2.-), encoded by k141_176_13 or k141_77_27. Rhea 24829, 24830; KEGG R06974; MetaNetX MNXR100042.
- L-Aspartate + Carbamoyl phosphate => N-Carbamoyl-L-aspartate + H+ + Phosphate in the cytosol. Aspartate carbamoyltransferase (EC 2.1.3.2), encoded by k141_132_20 or k141_176_44 or (k141_176_44 and k141_80_4). Rhea 20013, 20014; KEGG R01397; MetaNetX MNXR96080.
- (S)-Dihydroorotate + H2O <=> N-Carbamoyl-L-aspartate + H+ in the cytosol. Dihydroorotase (EC 3.5.2.3), encoded by k141_132_20 or k141_46_162 or k141_80_4. Rhea 24296, 24297; KEGG R01993; MetaNetX MNXR97428.
- ATP + L-Glutamine + H2O + UTP => ADP + CTP + L-Glutamate + 2 H+ + Phosphate in the cytosol. CTP synthase (glutamine) (EC 6.3.4.2), encoded by k141_185_62. Rhea 26426, 26427; KEGG R00573; MetaNetX MNXR96945.
- (S)-Dihydroorotate + Ubiquinone-8 => Orotate + Ubiquinol-8 in the cytosol. Dihydoorotic acid dehydrogenase (quinone8), encoded by k141_64_6 or (k141_64_5 and k141_64_6). Rhea 28687, 28688; MetaNetX MNXR97418.
- (S)-Dihydroorotate + Menaquinone 8 => Menaquinol 8 + Orotate in the cytosol. Dihydroorotic acid (menaquinone-8), encoded by k141_64_5 and k141_64_6. Rhea 29199, 29200; MetaNetX MNXR97421.
- (S)-Dihydroorotate + O2 => Hydrogen peroxide + Orotate in the cytosol. Dihydoorotic acid dehydrogenase  irreversible (EC 1.3.99.11), encoded by k141_64_5 or (k141_64_5 and k141_64_6). Rhea 15441, 15442; MetaNetX MNXR97426.
- H2O + IMP + NAD+ => H+ + NADH + Xanthosine 5'-phosphate in the cytosol. IMP dehydrogenase (EC 1.1.1.205), encoded by k141_179_21. Rhea 11708, 11709; KEGG R01130; MetaNetX MNXR100830.
- ATP + Ammonium + Xanthosine 5'-phosphate => AMP + GMP + 2 H+ + Diphosphate in the cytosol. GMP synthase (EC 6.3.5.2), encoded by k141_154_36 or k141_4_25. Rhea 18301, 18302; KEGG R01230; MetaNetX MNXR100383.
- DATP + GMP <=> DADP + GDP in the cytosol. Guanylate kinase  GMPdATP (EC 2.7.4.8), encoded by k141_136_33. MetaNetX MNXR100145.
- ATP + L-Glutamine + H2O + Xanthosine 5'-phosphate => AMP + L-Glutamate + GMP + 2 H+ + Diphosphate in the cytosol. GMP synthase (EC 6.3.5.2), encoded by k141_154_36 or k141_4_25. Rhea 11680, 11681; KEGG R01231; MetaNetX MNXR100384.
- H+ + Orotidine 5'-phosphate => CO2 + UMP in the cytosol. Orotidine-5'-phosphate decarboxylase (EC 4.1.1.23), encoded by k141_124_99. Rhea 11596, 11597; KEGG R00965; MetaNetX MNXR102190.
- 5-amino-1-(5-phospho-D-ribosyl)imidazole-4-carboxylate + L-Aspartate + ATP => (S)-2-[5-Amino-1-(5-phospho-D-ribosyl)imidazole-4-carboxamido]succinate + ADP + H+ + Phosphate in the cytosol. Phosphoribosylaminoimidazolesuccinocarboxamide synthase (EC 6.3.2.6), encoded by k141_154_8. Rhea 22628, 22629; KEGG R04591; MetaNetX MNXR108987.
- Alpha-D-Ribose 5-phosphate + Uracil <=> H2O + Pseudouridine 5 phosphate in the cytosol. YUMP synthetase, encoded by k141_85_6 or (k141_157_77 and k141_179_6). MetaNetX MNXR103310.

Genes: k141_179_7, k141_6_16, k141_157_247, k141_50_33, k141_176_13, k141_44_35, k141_132_20, k141_176_44, k141_80_4, k141_185_62, k141_64_6, k141_64_5, k141_121_35, k141_46_162, k141_146_20, k141_148_28, k141_77_27, k141_136_33, k141_132_22, k141_70_20, k141_154_36, k141_4_25, k141_179_21, k141_124_99, k141_157_170, k141_154_8, k141_48_10, k141_85_6, k141_157_77, k141_179_6